One subsystem of Path2Models BMID000000142592, a genome-scale metabolic model of Leuconostoc carnosum (strain JB16): 12 reactions and 20 genes.
The model assigns no subsystems; reactions are grouped by the KEGG pathway of their KEGG reaction, so a group may be only a fragment of its pathway. Arrows are two-way because the pipeline did not curate directions.

1. 3-Phosphoserine:2-oxoglutarate aminotransferase, EC 2.6.1.52
   2-oxoglutarate + O-phospho-L-serine <=> 3-phospho-hydroxypyruvate + L-glutamate  (intracellular)
   Genes: C270_05220
   KEGG R04173

2. 3-Phospho-D-glycerate:NAD+ 2-oxidoreductase, EC 1.1.1.95
   H(+) + NADH(2-) + 3-phospho-hydroxypyruvate <=> 3-phospho-D-glycerate + NAD(+)  (intracellular)
   Genes: C270_05215 or C270_06260
   KEGG R01513

3. 2-Phospho-D-glycerate 2,3-phosphomutase, EC 5.4.2.1, 5.4.2.4
   3-phospho-D-glycerate <=> 2-phospho-D-glycerate  (intracellular)
   Genes: C270_00960 or C270_00995 or C270_04370 or C270_04830 or C270_05605 or C270_07375
   KEGG R01518

4. 2-phospho-D-glycerate hydro-lyase (phosphoenolpyruvate-forming), EC 4.2.1.11
   H2O + phosphoenolpyruvate <=> 2-phospho-D-glycerate  (intracellular)
   Genes: C270_01040
   KEGG R00658

5. acetyl-CoA:phosphate acetyltransferase, EC 2.3.1.8
   CoA + acetyl phosphate(2-) <=> acetyl-CoA(4-) + phosphate  (intracellular)
   Genes: C270_05225
   KEGG R00230

6. pyruvate:ferredoxin 2-oxidoreductase (CoA-acetylating), EC 1.2.7.-, 1.2.7.1
   H(+) + CO(2) + reduced ferredoxin + acetyl-CoA(4-) <=> CoA + oxidized ferredoxin + pyruvate  (intracellular)
   Genes: C270_05890 or C270_05895 or C270_05900 or C270_05905
   KEGG R01196

7. ATP:pyruvate,water phosphotransferase, EC 2.7.9.2
   H2O + pyruvate + ATP <=> 2 H(+) + AMP + phosphoenolpyruvate + phosphate  (intracellular)
   Genes: C270_04520
   KEGG R00199

8. phosphate:oxaloacetate carboxy-lyase (adding phosphate;phosphoenolpyruvate-forming), EC 4.1.1.31
   H(+) + oxaloacetate + phosphate <=> CO(2) + H2O + phosphoenolpyruvate  (intracellular)
   Genes: C270_01830
   KEGG R00345

9. ATP:acetate phosphotransferase, EC 2.7.2.1, 2.7.2.15
   acetyl phosphate(2-) + ADP <=> acetate + ATP  (intracellular)
   Genes: C270_04435 or C270_06680
   KEGG R00315

10. 5,10-Methylenetetrahydrofolate:glycine hydroxymethyltransferase, EC 2.1.2.1
   (6R)-5,10-methylenetetrahydrofolate + H2O + glycine <=> L-serine + (6S)-5,6,7,8-tetrahydrofolate  (intracellular)
   Genes: C270_04455
   KEGG R00945

11. 5,10-methylenetetrahydromethanopterin:glycine hydroxymethyltransferase, EC 2.1.2.-, 2.1.2.1
   H2O + glycine + 5,10-methylenetetrahydromethanopterin(3-) <=> L-serine + 5,6,7,8-tetrahydromethanopterin(3-)  (intracellular)
   Genes: C270_04455
   KEGG R09099

12. L-Serine:glyoxylate aminotransferase, EC 2.6.1.45
   L-serine + glyoxylate <=> glycine + 3-hydroxypyruvate  (intracellular)
   Genes: C270_04455
   KEGG R00588

Genes: C270_01040, C270_00960, C270_00995, C270_04370, C270_04830, C270_05605, C270_07375, C270_05215, C270_06260, C270_05220, C270_04455, C270_05225, C270_04435, C270_06680, C270_01830, C270_05890, C270_05895, C270_05900, C270_05905, C270_04520

Subsystem: Methane metabolism